AGORA2 Escherichia coli FRIK1985: Purine catabolism
Organism: Escherichia coli FRIK1985
17 reactions and 25 genes.

- 5-amino-1-(5-phospho-D-ribosyl)imidazole-4-carboxylate + proton => 5-amino-1-(5-phospho-D-ribosyl)imidazole + Carbon dioxide in the cytosol. 5aizc decarboxylase (EC 4.1.1.21), encoded by (ECFRIK1985_RS04285 and ECFRIK1985_RS04280) or ECFRIK1985_RS04280 or ECFRIK1985_RS04285. MetaNetX MNXR81638.
- 5-Hydroxyisourate + Water <=> 5-Hydroxy-2-oxo-4-ureido-2,5-dihydro-1H-imidazole-5-carboxylate + proton in the cytosol. 5-Hydroxyisourate amidohydrolase, encoded by ECFRIK1985_RS08750 or WP_000126563.1.
- Adenosine + Water + proton => Inosine + Ammonium in the cytosol. Adenosine Deaminase (EC 3.5.4.4), encoded by ECFRIK1985_RS13335 or WP_000567512.1. Rhea 24411; KEGG R01560; MetaNetX MNXR95432.
- Inosine + hydrogenphosphate <=> Hypoxanthine + alpha-D-Ribose 1-phosphate in the cytosol. Purine-Nucleoside Phosphorylase (Inosine) (EC 2.4.2.1, 2.4.2.15), encoded by ECFRIK1985_RS29845 or WP_000224877.1. Rhea 27649; KEGG R01863; MetaNetX MNXR103347.
- Deoxyinosine + hydrogenphosphate <=> 2-Deoxy-D-ribose 1-phosphate + Hypoxanthine in the cytosol. Purine-Nucleoside Phosphorylase (Deoxyinosine) (EC 2.4.2.1, 2.4.2.4), encoded by ECFRIK1985_RS29845 or WP_000224877.1. Rhea 27753; KEGG R02748; MetaNetX MNXR103348.
- 2-deoxyadenosine + hydrogenphosphate <=> 2-Deoxy-D-ribose 1-phosphate + Adenine in the cytosol. Purine-Nucleoside Phosphorylase (Deoxyadenosine) (EC 2.4.2.1), encoded by ECFRIK1985_RS29845 or WP_000224877.1. Rhea 27745; KEGG R02557; MetaNetX MNXR103344.
- Deoxyguanosine + hydrogenphosphate <=> 2-Deoxy-D-ribose 1-phosphate + Guanine in the cytosol. Purine-Nucleoside Phosphorylase (Deoxyguanosine) (EC 2.4.2.1, 2.4.2.4), encoded by ECFRIK1985_RS29845 or WP_000224877.1. Rhea 27741; KEGG R01969; MetaNetX MNXR103346.
- Guanine + Water + proton => Ammonium + Xanthine in the cytosol. Guanine Deaminase (EC 3.5.4.3), encoded by (WP_010917852.1 or ECFRIK1985_RS21510) or (WP_000567512.1 or ECFRIK1985_RS13335). Rhea 14668; KEGG R01676; MetaNetX MNXR100464.
- Diphosphate + Xanthosine 5-phosphate <=> 5-Phospho-alpha-D-ribose 1-diphosphate + Xanthine in the cytosol. Xanthine phosphoribosyltransferase, reversible (EC 2.4.2.22, 2.4.2.8), encoded by ECFRIK1985_RS01800 or ECFRIK1985_RS02570 or WP_001291990.1. MetaNetX MNXR70076.
- Water + Nicotinamide adenine dinucleotide + Xanthine => proton + Nicotinamide adenine dinucleotide - reduced + Urate in the cytosol. Xanthine:NAD+ Oxidoreductase (EC 1.17.1.4), encoded by ECFRIK1985_RS02910 or (ECFRIK1985_RS21435 and ECFRIK1985_RS21430 and ECFRIK1985_RS21425). MetaNetX MNXR5348.
- Guanosine + hydrogenphosphate <=> Guanine + alpha-D-Ribose 1-phosphate in the cytosol. Purine-Nucleoside Phosphorylase (Guanosine) (EC 2.4.2.1, 2.4.2.15), encoded by ECFRIK1985_RS29845 or WP_000224877.1. Rhea 13236; KEGG R02147; MetaNetX MNXR103345.
- Nebularine + hydrogenphosphate <=> Purine + alpha-D-Ribose 1-phosphate in the cytosol. Purine nucleoside:orthophosphate ribosyltransferase, encoded by WP_000224877.1.
- Adenosine + Water => Adenine + D-ribose in the cytosol. adenosine hydrolase (EC 3.2.2.8), encoded by ECFRIK1985_RS01300 or ECFRIK1985_RS17685. MetaNetX MNXR68287.
- Allantoin + Water => allantoate + proton in the cytosol. allantoinase (EC 3.5.2.5), encoded by WP_000263694.1 or WP_000006883.1 or ECFRIK1985_RS33735 or ECFRIK1985_RS04230. MetaNetX MNXR81659.
- Water + IMP => Inosine + hydrogenphosphate in the cytosol. 5-Nucleotidase (IMP) (EC 3.1.3.5, 3.1.3.99), encoded by ECFRIK1985_RS04035. Rhea 27721; KEGG R01126; MetaNetX MNXR102030.
- Nicotinamide adenine dinucleotide + (-)-Ureidoglycolate => proton + Nicotinamide adenine dinucleotide - reduced + Oxalureate in the cytosol. ureidoglycolate dehydrogenase (EC 1.1.1.154), encoded by ECFRIK1985_RS04255 or ECFRIK1985_RS04255. MetaNetX MNXR5296.
- Nicotinamide adenine dinucleotide phosphate + (-)-Ureidoglycolate <=> proton + Nicotinamide adenine dinucleotide phosphate - reduced + Oxalureate in the cytosol. (S)-urdglyc[c]:nad[c]P+ oxidoreductase (EC 1.1.1.154), encoded by ECFRIK1985_RS04255 or ECFRIK1985_RS04255. MetaNetX MNXR6856.

Genes: ECFRIK1985_RS04285, ECFRIK1985_RS04280, ECFRIK1985_RS08750, WP_000126563.1, ECFRIK1985_RS13335, WP_000567512.1, ECFRIK1985_RS01300, ECFRIK1985_RS17685, WP_000263694.1, WP_000006883.1, ECFRIK1985_RS33735, ECFRIK1985_RS04230, WP_010917852.1, ECFRIK1985_RS21510, ECFRIK1985_RS04035, WP_000224877.1, ECFRIK1985_RS29845, ECFRIK1985_RS04255, ECFRIK1985_RS01800, ECFRIK1985_RS02570, WP_001291990.1, ECFRIK1985_RS02910, ECFRIK1985_RS21435, ECFRIK1985_RS21430, ECFRIK1985_RS21425